Pathway: Biosynthesis of cofactors - Helicobacter cinaedi CCUG 18818 = ATCC BAA-847
KEGG pathway hcb01240
Organism: Helicobacter cinaedi CCUG 18818 = ATCC BAA-847 (Prokaryotes > Bacteria > Campylobacterota > Helicobacter)
Derived from the reference map by orthology, which does not show that the pathway is active here.
Class: Pathway map

[Heme biosynthesis, plants and bacteria, glutamate => heme (module M00121, complete in this genome)]
(1) L-Glutamate => L-Glutamyl-tRNA(Glu). tRNA(Glu) + L-Glutamate + ATP <=> L-Glutamyl-tRNA(Glu) + Diphosphate + AMP (R05578, EC 6.1.1.17). Catalysed by glutamyl-tRNA synthetase: gltX (HCBAA847_0197), gltX (HCBAA847_0430).
(2) L-Glutamyl-tRNA(Glu) => (S)-4-Amino-5-oxopentanoate. L-Glutamyl-tRNA(Glu) + NADPH + H+ <=> (S)-4-Amino-5-oxopentanoate + tRNA(Glu) + NADP+ (R04109, EC 1.2.1.70). Catalysed by glutamyl-tRNA reductase: hemA (HCBAA847_1096).
(3) (S)-4-Amino-5-oxopentanoate => 5-Aminolevulinate. 5-Aminolevulinate <=> (S)-4-Amino-5-oxopentanoate (R02272, EC 5.4.3.8). Catalysed by glutamate-1-semialdehyde 2,1-aminomutase: HCBAA847_0750, hemL (HCBAA847_2165).
(4) 5-Aminolevulinate => Porphobilinogen. 2 5-Aminolevulinate <=> Porphobilinogen + 2 H2O (R00036, EC 4.2.1.24). Catalysed by porphobilinogen synthase: hemB (HCBAA847_1257).
(5) Porphobilinogen => Hydroxymethylbilane. 4 Porphobilinogen + H2O <=> Hydroxymethylbilane + 4 Ammonia (R00084, EC 2.5.1.61). Catalysed by hydroxymethylbilane synthase: hemC (HCBAA847_1094).
(6) Hydroxymethylbilane => Uroporphyrinogen III. Hydroxymethylbilane <=> Uroporphyrinogen III + H2O (R03165, EC 4.2.1.75). Catalysed by uroporphyrinogen-III synthase: HCBAA847_0738.
(7) Uroporphyrinogen III => Coproporphyrinogen III. Uroporphyrinogen III <=> Coproporphyrinogen III + 4 CO2 (R03197, EC 4.1.1.37). Catalysed by uroporphyrinogen decarboxylase: hemE (HCBAA847_1068).
(8) Coproporphyrinogen III => Protoporphyrinogen IX. Coproporphyrinogen III + 2 S-Adenosyl-L-methionine <=> Protoporphyrinogen IX + 2 CO2 + 2 L-Methionine + 2 5'-Deoxyadenosine (R06895, EC 1.3.98.3). Catalysed by oxygen-independent coproporphyrinogen III oxidase: hemN_1 (HCBAA847_0151).
(9) Protoporphyrinogen IX => Protoporphyrin. Protoporphyrinogen IX + 3 Acceptor <=> Protoporphyrin + 3 Reduced acceptor (R12605, EC 1.3.99.-). Catalysed by protoporphyrinogen IX oxidase: HCBAA847_1105.
(10) Protoporphyrin => Heme. Protoporphyrin + Fe2+ <=> Heme + 2 H+ (R00310, EC 4.98.1.1). Catalysed by protoporphyrin/coproporphyrin ferrochelatase: hemH (HCBAA847_0119).

[Pimeloyl-ACP biosynthesis, BioC-BioH pathway, malonyl-ACP => pimeloyl-ACP (module M00572, complete in this genome)]
(1) Malonyl-[acyl-carrier protein] => Malonyl-[acp] methyl ester. S-Adenosyl-L-methionine + Malonyl-[acyl-carrier protein] <=> S-Adenosyl-L-homocysteine + Malonyl-[acp] methyl ester (R09543, EC 2.1.1.197). Catalysed by malonyl-CoA O-methyltransferase: HCBAA847_2298.
(2) Malonyl-[acp] methyl ester => 3-Ketoglutaryl-[acp] methyl ester. Malonyl-[acp] methyl ester + Malonyl-[acyl-carrier protein] <=> 3-Ketoglutaryl-[acp] methyl ester + CO2 + Acyl-carrier protein (R10115, EC 2.3.1.179). Catalysed by 3-oxoacyl-[acyl-carrier-protein] synthase II: fabF (HCBAA847_0456).
(3) 3-Ketoglutaryl-[acp] methyl ester => 3-Hydroxyglutaryl-[acp] methyl ester. 3-Ketoglutaryl-[acp] methyl ester + NADPH + H+ <=> 3-Hydroxyglutaryl-[acp] methyl ester + NADP+ (R10116, EC 1.1.1.100). Catalysed by 3-oxoacyl-[acyl-carrier protein] reductase: HCBAA847_0016, fabG (HCBAA847_0458), HCBAA847_0835.
(4) 3-Hydroxyglutaryl-[acp] methyl ester => Enoylglutaryl-[acp] methyl ester. 3-Hydroxyglutaryl-[acp] methyl ester <=> Enoylglutaryl-[acp] methyl ester + H2O (R10117, EC 4.2.1.59). Catalysed by 3-hydroxyacyl-[acyl-carrier-protein] dehydratase: fabZ (HCBAA847_0012), HCBAA847_0013, fabZ (HCBAA847_2329).
(5) Enoylglutaryl-[acp] methyl ester => Glutaryl-[acp] methyl ester. Enoylglutaryl-[acp] methyl ester + NADPH + H+ <=> Glutaryl-[acp] methyl ester + NADP+ (R10118, EC 1.3.1.10). Catalysed by enoyl-[acyl-carrier protein] reductase I: HCBAA847_2187.
(6) Glutaryl-[acp] methyl ester => 3-Ketopimeloyl-[acp] methyl ester. Glutaryl-[acp] methyl ester + Malonyl-[acyl-carrier protein] <=> 3-Ketopimeloyl-[acp] methyl ester + CO2 + Acyl-carrier protein (R10119, EC 2.3.1.179). Catalysed by 3-oxoacyl-[acyl-carrier-protein] synthase II: fabF.
(7) 3-Ketopimeloyl-[acp] methyl ester => 3-Hydroxypimeloyl-[acp] methyl ester. 3-Ketopimeloyl-[acp] methyl ester + NADPH + H+ <=> 3-Hydroxypimeloyl-[acp] methyl ester + NADP+ (R10120, EC 1.1.1.100). Catalysed by 3-oxoacyl-[acyl-carrier protein] reductase: HCBAA847_0016, fabG, HCBAA847_0835.
(8) 3-Hydroxypimeloyl-[acp] methyl ester => Enoylpimeloyl-[acp] methyl ester. 3-Hydroxypimeloyl-[acp] methyl ester <=> Enoylpimeloyl-[acp] methyl ester + H2O (R10121, EC 4.2.1.59). Catalysed by 3-hydroxyacyl-[acyl-carrier-protein] dehydratase: fabZ, HCBAA847_0013.
(9) Enoylpimeloyl-[acp] methyl ester => Pimeloyl-[acyl-carrier protein] methyl ester. Enoylpimeloyl-[acp] methyl ester + NADPH + H+ <=> Pimeloyl-[acyl-carrier protein] methyl ester + NADP+ (R10122, EC 1.3.1.10). Catalysed by enoyl-[acyl-carrier protein] reductase I: HCBAA847_2187.
(10) Pimeloyl-[acyl-carrier protein] methyl ester => Pimeloyl-[acyl-carrier protein]. Pimeloyl-[acyl-carrier protein] methyl ester + H2O <=> Pimeloyl-[acyl-carrier protein] + Methanol (R09725, EC 3.1.1.85). Catalysed by pimeloyl-[acyl-carrier protein] methyl ester esterase: HCBAA847_2297.

[Pyrimidine ribonucleotide biosynthesis, UMP => UDP/UTP,CDP/CTP (module M00052, complete in this genome)]
(1) UMP <=> UDP. ATP + UMP <=> ADP + UDP (R00158, EC 2.7.4.22). Catalysed by uridylate kinase: pyrH (HCBAA847_0371).
(2) UDP <=> UTP. ATP + UDP <=> ADP + UTP (R00156, EC 2.7.4.6). Catalysed by nucleoside-diphosphate kinase: ndk (HCBAA847_2092).
(3) UTP => CTP. ATP + UTP + Ammonia <=> ADP + Orthophosphate + CTP (R00571, EC 6.3.4.2). Catalysed by CTP synthase: pyrG (HCBAA847_0452). Alternatively: ATP + UTP + L-Glutamine + H2O <=> ADP + Orthophosphate + CTP + L-Glutamate (R00573, EC 6.3.4.2). Catalysed by CTP synthase: pyrG.
(4) CTP <=> CDP. ATP + CDP <=> ADP + CTP (R00570, EC 2.7.4.6). Catalysed by nucleoside-diphosphate kinase: ndk.

[NAD biosynthesis, aspartate => quinolinate => NAD (module M00115, complete in this genome)]
(1) L-Aspartate => Iminoaspartate. L-Aspartate + Oxygen <=> Iminoaspartate + Hydrogen peroxide (R00481, EC 1.4.3.16). Catalysed by L-aspartate oxidase: HCBAA847_1155.
(2) Iminoaspartate => Quinolinate. Quinolinate + 2 H2O + Orthophosphate <=> Iminoaspartate + Glycerone phosphate (R04292, EC 2.5.1.72). Catalysed by quinolinate synthase: nadA (HCBAA847_1035).
(3) Quinolinate => Nicotinate D-ribonucleotide. Nicotinate D-ribonucleotide + Diphosphate + CO2 <=> Quinolinate + 5-Phospho-alpha-D-ribose 1-diphosphate (R03348, EC 2.4.2.19). Catalysed by nicotinate-nucleotide pyrophosphorylase (carboxylating): nadC (HCBAA847_1042).
(4) Nicotinate D-ribonucleotide => Deamino-NAD+. ATP + Nicotinate D-ribonucleotide <=> Diphosphate + Deamino-NAD+ (R03005, EC 2.7.7.18). Catalysed by nicotinate-nucleotide adenylyltransferase: HCBAA847_0533.
(5) Deamino-NAD+ => NAD+. ATP + Deamino-NAD+ + Ammonia <=> AMP + Diphosphate + NAD+ (R00189, EC 6.3.1.5). Catalysed by NAD+ synthase: nadE (HCBAA847_0082).

[Coenzyme A biosynthesis, pantothenate => CoA (module M00120, complete in this genome)]
(1) Pantothenate => D-4'-Phosphopantothenate. ATP + Pantothenate <=> ADP + D-4'-Phosphopantothenate (R03018, EC 2.7.1.33). Catalysed by type III pantothenate kinase: HCBAA847_1266.
(2) D-4'-Phosphopantothenate => (R)-4'-Phosphopantothenoyl-L-cysteine. CTP + D-4'-Phosphopantothenate + L-Cysteine <=> CMP + Diphosphate + (R)-4'-Phosphopantothenoyl-L-cysteine (R04231, EC 6.3.2.5). Catalysed by phosphopantothenoylcysteine decarboxylase / phosphopantothenate---cysteine ligase: HCBAA847_2219.
(3) (R)-4'-Phosphopantothenoyl-L-cysteine => Pantetheine 4'-phosphate. (R)-4'-Phosphopantothenoyl-L-cysteine <=> Pantetheine 4'-phosphate + CO2 (R03269, EC 4.1.1.36). Catalysed by phosphopantothenoylcysteine decarboxylase / phosphopantothenate---cysteine ligase: HCBAA847_2219.
(4) Pantetheine 4'-phosphate => Dephospho-CoA. ATP + Pantetheine 4'-phosphate <=> Diphosphate + Dephospho-CoA (R03035, EC 2.7.7.3). Catalysed by pantetheine-phosphate adenylyltransferase: coaD (HCBAA847_0948).
(5) Dephospho-CoA => CoA. ATP + Dephospho-CoA <=> ADP + CoA (R00130, EC 2.7.1.24). Catalysed by dephospho-CoA kinase: coaE (HCBAA847_0897).

[Biotin biosynthesis, pimeloyl-ACP/CoA => biotin (module M00123, complete in this genome)]
(1) Pimeloyl-[acyl-carrier protein] => 8-Amino-7-oxononanoate. Pimeloyl-[acyl-carrier protein] + L-Alanine <=> 8-Amino-7-oxononanoate + Acyl-carrier protein + CO2 (R10124, EC 2.3.1.47). Catalysed by 8-amino-7-oxononanoate synthase: HCBAA847_2296.
(2) New starting compound: Pimeloyl-CoA => 8-Amino-7-oxononanoate. Pimeloyl-CoA + L-Alanine <=> 8-Amino-7-oxononanoate + CoA + CO2 (R03210, EC 2.3.1.47). Catalysed by 8-amino-7-oxononanoate synthase: HCBAA847_2296.
(3) 8-Amino-7-oxononanoate => 7,8-Diaminononanoate. S-Adenosyl-L-methionine + 8-Amino-7-oxononanoate <=> S-Adenosyl-4-methylthio-2-oxobutanoate + 7,8-Diaminononanoate (R03231, EC 2.6.1.62). Catalysed by adenosylmethionine---8-amino-7-oxononanoate aminotransferase: HCBAA847_2295.
(4) 7,8-Diaminononanoate => Dethiobiotin. ATP + 7,8-Diaminononanoate + CO2 <=> ADP + Orthophosphate + Dethiobiotin (R03182, EC 6.3.3.3). Catalysed by dethiobiotin synthetase: HCBAA847_2294.
(5) Dethiobiotin => Biotin. Dethiobiotin + Sulfur donor + 2 S-Adenosyl-L-methionine + 2 e- + 2 H+ <=> Biotin + 2 L-Methionine + 2 5'-Deoxyadenosine (R01078, EC 2.8.1.6). Catalysed by biotin synthase: bioB (HCBAA847_1092).

[Molybdenum cofactor biosynthesis, GTP => molybdenum cofactor (module M00880, complete in this genome)]
(1) GTP => (8S)-3',8-Cyclo-7,8-dihydroguanosine 5'-triphosphate. GTP + S-Adenosyl-L-methionine + Reduced acceptor <=> (8S)-3',8-Cyclo-7,8-dihydroguanosine 5'-triphosphate + 5'-Deoxyadenosine + L-Methionine + Acceptor (R09394, EC 4.1.99.22). Catalysed by GTP 3',8-cyclase: HCBAA847_0014, moaA (HCBAA847_0069).
(2) (8S)-3',8-Cyclo-7,8-dihydroguanosine 5'-triphosphate => Precursor Z. (8S)-3',8-Cyclo-7,8-dihydroguanosine 5'-triphosphate + H2O <=> Precursor Z + Diphosphate (R11372, EC 4.6.1.17). Catalysed by cyclic pyranopterin monophosphate synthase: moaC (HCBAA847_1153).
(3) Precursor Z => Molybdopterin. Precursor Z + 2 Thiocarboxy-[sulfur-carrier protein] <=> Molybdopterin + 2 Sulfur-carrier protein (R09395, EC 2.8.1.12). Catalysed by molybdopterin synthase catalytic subunit: HCBAA847_1150.
(4) Molybdopterin => Adenylated molybdopterin. ATP + Molybdopterin <=> Diphosphate + Adenylated molybdopterin (R09726, EC 2.7.7.75). Catalysed by molybdopterin adenylyltransferase: mogA (HCBAA847_1152).
(5) Adenylated molybdopterin => Molybdoenzyme molybdenum cofactor. Adenylated molybdopterin + Molybdate <=> Molybdoenzyme molybdenum cofactor + AMP + H2O (R09735, EC 2.10.1.1). Catalysed by molybdopterin molybdotransferase: moeA_1 (HCBAA847_1148), moeA_2 (HCBAA847_1890).

[Menaquinone biosynthesis, modified futalosine pathway (module M00931, complete in this genome)]
(1) Chorismate => 3-[(1-Carboxyvinyl)oxy]benzoate. Chorismate <=> 3-[(1-Carboxyvinyl)oxy]benzoate + H2O (R10666, EC 4.2.1.151). Catalysed by chorismate dehydratase: HCBAA847_1987.
(2) 3-[(1-Carboxyvinyl)oxy]benzoate => 6-Amino-6-deoxyfutalosine. S-Adenosyl-L-methionine + 3-[(1-Carboxyvinyl)oxy]benzoate + H2O <=> 6-Amino-6-deoxyfutalosine + L-Methionine + HCO3- (R10667, EC 2.5.1.120). Catalysed by aminodeoxyfutalosine synthase: HCBAA847_0068.
(3) 6-Amino-6-deoxyfutalosine => Dehypoxanthine futalosine. 6-Amino-6-deoxyfutalosine + H2O <=> Dehypoxanthine futalosine + Adenine (R10668, EC 3.2.2.30). Catalysed by adenosylhomocysteine/aminodeoxyfutalosine nucleosidase: HCBAA847_2120, HCBAA847_2121.
(4) Dehypoxanthine futalosine => Cyclic dehypoxanthine futalosine. Dehypoxanthine futalosine + S-Adenosyl-L-methionine <=> Cyclic dehypoxanthine futalosine + 5'-Deoxyadenosine + L-Methionine (R08588, EC 1.21.98.1). Catalysed by cyclic dehypoxanthinyl futalosine synthase: HCBAA847_0124.
(5) Cyclic dehypoxanthine futalosine => 1,4-Dihydroxy-6-naphthoate. Cyclic dehypoxanthine futalosine <=> 1,4-Dihydroxy-6-naphthoate + Glycerone (R08589, EC 4.1.99.29). Catalysed by 5,8-dihydroxy-2-naphthoate synthase: HCBAA847_0261.

[Adenine ribonucleotide biosynthesis, IMP => ADP,ATP (module M00049, complete in this genome)]
(1) IMP => N6-(1,2-Dicarboxyethyl)-AMP. GTP + IMP + L-Aspartate <=> GDP + Orthophosphate + N6-(1,2-Dicarboxyethyl)-AMP (R01135, EC 6.3.4.4). Catalysed by adenylosuccinate synthase: purA (HCBAA847_2136).
(2) N6-(1,2-Dicarboxyethyl)-AMP => AMP. N6-(1,2-Dicarboxyethyl)-AMP <=> Fumarate + AMP (R01083, EC 4.3.2.2). Catalysed by adenylosuccinate lyase: HCBAA847_0478.
(3) AMP => ADP. ATP + AMP <=> 2 ADP (R00127, EC 2.7.4.3). Catalysed by adenylate kinase: adk (HCBAA847_0987).
(4) ADP => ATP. ATP + NDP <=> ADP + Nucleoside triphosphate (R00331, EC 2.7.4.6). Catalysed by nucleoside-diphosphate kinase: ndk.

[Riboflavin biosynthesis, plants and bacteria, GTP => riboflavin/FMN/FAD (module M00125, partly present)]
(1) GTP => 2,5-Diamino-6-(5-phospho-D-ribosylamino)pyrimidin-4(3H)-one. GTP + 4 H2O <=> Formate + 2,5-Diamino-6-(5-phospho-D-ribosylamino)pyrimidin-4(3H)-one + 2 Orthophosphate (R00425, EC 3.5.4.25). Catalysed by GTP cyclohydrolase II: ribA (HCBAA847_1147); 3,4-dihydroxy 2-butanone 4-phosphate synthase / GTP cyclohydrolase II: HCBAA847_0657.
(2) 2,5-Diamino-6-(5-phospho-D-ribosylamino)pyrimidin-4(3H)-one => 5-Amino-6-(5'-phosphoribosylamino)uracil. 2,5-Diamino-6-(5-phospho-D-ribosylamino)pyrimidin-4(3H)-one + H2O <=> 5-Amino-6-(5'-phosphoribosylamino)uracil + Ammonia (R03459, EC 3.5.4.26). Catalysed by diaminohydroxyphosphoribosylaminopyrimidine deaminase / 5-amino-6-(5-phosphoribosylamino)uracil reductase: ribD (HCBAA847_0374).
(3) 5-Amino-6-(5'-phosphoribosylamino)uracil => 5-Amino-6-(5'-phospho-D-ribitylamino)uracil. 5-Amino-6-(5'-phospho-D-ribitylamino)uracil + NADP+ <=> 5-Amino-6-(5'-phosphoribosylamino)uracil + NADPH + H+ (R03458, EC 1.1.1.193). Catalysed by diaminohydroxyphosphoribosylaminopyrimidine deaminase / 5-amino-6-(5-phosphoribosylamino)uracil reductase: ribD.
(4) 5-Amino-6-(5'-phospho-D-ribitylamino)uracil => 5-Amino-6-(1-D-ribitylamino)uracil. Reaction R07280. No gene is listed for this step.
(5) New starting compound: D-Ribulose 5-phosphate => L-3,4-Dihydroxybutan-2-one 4-phosphate. D-Ribulose 5-phosphate <=> L-3,4-Dihydroxybutan-2-one 4-phosphate + Formate (R07281, EC 4.1.99.12). Catalysed by 3,4-dihydroxy 2-butanone 4-phosphate synthase / GTP cyclohydrolase II: HCBAA847_0657.
(6) 5-Amino-6-(1-D-ribitylamino)uracil + L-3,4-Dihydroxybutan-2-one 4-phosphate => 6,7-Dimethyl-8-(D-ribityl)lumazine. 5-Amino-6-(1-D-ribitylamino)uracil + L-3,4-Dihydroxybutan-2-one 4-phosphate <=> 6,7-Dimethyl-8-(D-ribityl)lumazine + 2 H2O + Orthophosphate (R04457, EC 2.5.1.78). Catalysed by 6,7-dimethyl-8-ribityllumazine synthase: ribH (HCBAA847_1143).
(7) 6,7-Dimethyl-8-(D-ribityl)lumazine => Riboflavin. 2 6,7-Dimethyl-8-(D-ribityl)lumazine <=> Riboflavin + 5-Amino-6-(1-D-ribitylamino)uracil (R00066, EC 2.5.1.9). Catalysed by riboflavin synthase: ribC (HCBAA847_2205).
(8) Riboflavin => FMN. ATP + Riboflavin <=> ADP + FMN (R00549, EC 2.7.1.26). Catalysed by riboflavin kinase / FMN adenylyltransferase: ribF (HCBAA847_1836).
(9) FMN => FAD. ATP + FMN <=> Diphosphate + FAD (R00161, EC 2.7.7.2). Catalysed by riboflavin kinase / FMN adenylyltransferase: ribF.

[De novo pyrimidine biosynthesis, glutamine (+ PRPP) => UMP (module M00051, partly present)]
(1) L-Glutamine => Carbamoyl phosphate. 2 ATP + L-Glutamine + HCO3- + H2O <=> 2 ADP + Orthophosphate + L-Glutamate + Carbamoyl phosphate (R00575, EC 6.3.5.5). Catalysed by carbamoyl-phosphate synthase large subunit: HCBAA847_0816, HCBAA847_0892; carbamoyl-phosphate synthase small subunit: carA (HCBAA847_2009).
(2) Carbamoyl phosphate => N-Carbamoyl-L-aspartate. Carbamoyl phosphate + L-Aspartate <=> Orthophosphate + N-Carbamoyl-L-aspartate (R01397, EC 2.1.3.2). Catalysed by aspartate carbamoyltransferase catalytic subunit: HCBAA847_1839.
(3) N-Carbamoyl-L-aspartate => (S)-Dihydroorotate. (S)-Dihydroorotate + H2O <=> N-Carbamoyl-L-aspartate (R01993, EC 3.5.2.3). Catalysed by dihydroorotase: pyrC_2 (HCBAA847_0325), pyrC_1 (HCBAA847_0979).
(4) (S)-Dihydroorotate => Orotate. (S)-Dihydroorotate + Quinone <=> Orotate + Hydroquinone (R01868, EC 1.3.5.2). Catalysed by dihydroorotate dehydrogenase: pyrD (HCBAA847_1216).
(5) Orotate + 5-Phospho-alpha-D-ribose 1-diphosphate => Orotidine 5'-phosphate. Orotidine 5'-phosphate + Diphosphate <=> Orotate + 5-Phospho-alpha-D-ribose 1-diphosphate (R01870, EC 2.4.2.10). Catalysed by orotate phosphoribosyltransferase: pyrE (HCBAA847_0942).
(6) Orotidine 5'-phosphate => UMP. Orotidine 5'-phosphate <=> UMP + CO2 (R00965, EC 4.1.1.23). Catalysed by orotidine-5'-phosphate decarboxylase: pyrF (HCBAA847_1141).

[Pantothenate biosynthesis, valine/L-aspartate => pantothenate (module M00119, partly present)]
(1) L-Valine <=> 3-Methyl-2-oxobutanoic acid. L-Valine + 2-Oxoglutarate <=> 3-Methyl-2-oxobutanoic acid + L-Glutamate (R01214, EC 2.6.1.42). Catalysed by branched-chain amino acid aminotransferase: ilvE (HCBAA847_1353).
(2) 3-Methyl-2-oxobutanoic acid => 2-Dehydropantoate. 5,10-Methylenetetrahydrofolate + 3-Methyl-2-oxobutanoic acid + H2O <=> Tetrahydrofolate + 2-Dehydropantoate (R01226, EC 2.1.2.11). Catalysed by 3-methyl-2-oxobutanoate hydroxymethyltransferase: HCBAA847_1825.
(3) 2-Dehydropantoate => (R)-Pantoate. Reaction R02472. No gene is listed for this step.
(4) New starting compound: L-Aspartate => beta-Alanine. L-Aspartate <=> beta-Alanine + CO2 (R00489, EC 4.1.1.11). Catalysed by aspartate 1-decarboxylase: panD (HCBAA847_0552).
(5) (R)-Pantoate + beta-Alanine => Pantothenate. ATP + (R)-Pantoate + beta-Alanine <=> AMP + Diphosphate + Pantothenate (R02473, EC 6.3.2.1). Catalysed by pantoate--beta-alanine ligase: panC (HCBAA847_1140).

[C1-unit interconversion, prokaryotes (module M00140, partly present)]
(1) Tetrahydrofolate => 5,10-Methylenetetrahydrofolate. 5,10-Methylenetetrahydrofolate + Glycine + H2O <=> Tetrahydrofolate + L-Serine (R00945, EC 2.1.2.1). Catalysed by glycine hydroxymethyltransferase: glyA (HCBAA847_1121).
(2) 5,10-Methylenetetrahydrofolate <=> 5,10-Methenyltetrahydrofolate. 5,10-Methylenetetrahydrofolate + NADP+ <=> 5,10-Methenyltetrahydrofolate + NADPH (R01220, EC 1.5.1.5). Catalysed by methylenetetrahydrofolate dehydrogenase (NADP+) / methenyltetrahydrofolate cyclohydrolase: HCBAA847_0719.
(3) 5,10-Methenyltetrahydrofolate <=> 10-Formyltetrahydrofolate. 5,10-Methenyltetrahydrofolate + H2O <=> 10-Formyltetrahydrofolate + H+ (R01655, EC 3.5.4.9). Catalysed by methylenetetrahydrofolate dehydrogenase (NADP+) / methenyltetrahydrofolate cyclohydrolase: HCBAA847_0719.
(4) 10-Formyltetrahydrofolate => Tetrahydrofolate. Reaction R00943. No gene is listed for this step.

[Thiamine biosynthesis, archaea, AIR (+ NAD+) => TMP/TPP (module M00896, partly present)]
(1) Glycine + NAD+ => ADP-5-ethyl-4-methylthiazole-2-carboxylate. Reaction R12026. No gene is listed for this step.
(2) ADP-5-ethyl-4-methylthiazole-2-carboxylate => 2-(2-Carboxy-4-methylthiazol-5-yl)ethyl phosphate. Reaction R10711. No gene is listed for this step.
(3) New starting compound: Aminoimidazole ribotide => 4-Amino-2-methyl-5-(phosphooxymethyl)pyrimidine. Aminoimidazole ribotide + S-Adenosyl-L-methionine <=> 4-Amino-2-methyl-5-(phosphooxymethyl)pyrimidine + 5'-Deoxyadenosine + L-Methionine + Formate + CO (R03472, EC 4.1.99.17). Catalysed by phosphomethylpyrimidine synthase: thiC (HCBAA847_1801).
(4) 4-Amino-2-methyl-5-(phosphooxymethyl)pyrimidine => 4-Amino-5-hydroxymethyl-2-methylpyrimidine diphosphate. Reaction R04509. No gene is listed for this step.
(5) 4-Amino-5-hydroxymethyl-2-methylpyrimidine diphosphate + 2-(2-Carboxy-4-methylthiazol-5-yl)ethyl phosphate => Thiamin monophosphate. 4-Amino-5-hydroxymethyl-2-methylpyrimidine diphosphate + 2-(2-Carboxy-4-methylthiazol-5-yl)ethyl phosphate <=> Thiamin monophosphate + Diphosphate + CO2 (R10712, EC 2.5.1.3). Catalysed by thiamine-phosphate pyrophosphorylase: HCBAA847_0489, thiE (HCBAA847_1050).
(6) Thiamin monophosphate => Thiamin diphosphate. ATP + Thiamin monophosphate <=> ADP + Thiamin diphosphate (R00617, EC 2.7.4.16). Catalysed by thiamine-monophosphate kinase: HCBAA847_1041.

[Further reactions]
1-Deoxy-D-xylulose 5-phosphate + Iminoglycine + Thiocarboxy-[sulfur-carrier protein] => 2-[(2R,5Z)-2-Carboxy-4-methylthiazol-5(2H)-ylidene]ethyl phosphate. 1-Deoxy-D-xylulose 5-phosphate + Iminoglycine + Thiocarboxy-[sulfur-carrier protein] <=> 2-[(2R,5Z)-2-Carboxy-4-methylthiazol-5(2H)-ylidene]ethyl phosphate + Sulfur-carrier protein + 2 H2O (R10247, EC 2.8.1.10). Catalysed by thiazole synthase: thiG (HCBAA847_1012).
Demethylmenaquinol => Menaquinol. Demethylmenaquinol + S-Adenosyl-L-methionine <=> Menaquinol + S-Adenosyl-L-homocysteine (R09736, EC 2.1.1.163). Catalysed by demethylmenaquinone methyltransferase / 2-methoxy-6-polyprenyl-1,4-benzoquinol methylase: HCBAA847_1103.
4-Hydroxybenzoate + all-trans-Polyprenyl diphosphate => 4-Hydroxy-3-polyprenylbenzoate. all-trans-Polyprenyl diphosphate + 4-Hydroxybenzoate <=> 4-Hydroxy-3-polyprenylbenzoate + Diphosphate (R05000, EC 2.5.1.39). Catalysed by 4-hydroxybenzoate polyprenyltransferase: ubiA (HCBAA847_1118).
4-Hydroxy-3-polyprenylbenzoate => 2-Polyprenylphenol. 2-Polyprenylphenol + CO2 <=> 4-Hydroxy-3-polyprenylbenzoate (R04985, EC 4.1.1.98). Catalysed by 4-hydroxy-3-polyprenylbenzoate decarboxylase: yigC (HCBAA847_1721); flavin prenyltransferase: ubiD (HCBAA847_0947).
2-Methoxy-6-all-trans-polyprenyl-1,4-benzoquinol => 5-Methoxy-2-methyl-3-(all-trans-polyprenyl)benzene-1,4-diol. S-Adenosyl-L-methionine + 2-Methoxy-6-all-trans-polyprenyl-1,4-benzoquinol <=> S-Adenosyl-L-homocysteine + 5-Methoxy-2-methyl-3-(all-trans-polyprenyl)benzene-1,4-diol (R09737, EC 2.1.1.201). Catalysed by demethylmenaquinone methyltransferase / 2-methoxy-6-polyprenyl-1,4-benzoquinol methylase: HCBAA847_1103.
Coproporphyrin III => Fe-coproporphyrin III. Fe-coproporphyrin III + 2 H+ <=> Coproporphyrin III + Fe2+ (R11329, EC 4.99.1.9). Catalysed by protoporphyrin/coproporphyrin ferrochelatase: hemH.
7,8-Dihydroneopterin => 6-(Hydroxymethyl)-7,8-dihydropterin. 7,8-Dihydroneopterin <=> Glycolaldehyde + 6-(Hydroxymethyl)-7,8-dihydropterin (R03504, EC 4.1.2.25). Catalysed by 7,8-dihydroneopterin aldolase/epimerase/oxygenase: HCBAA847_0200.
6-(Hydroxymethyl)-7,8-dihydropterin => Dihydropteroate. 6-(Hydroxymethyl)-7,8-dihydropterin + 4-Aminobenzoate <=> Dihydropteroate + H2O (R03066, EC 2.5.1.15). Catalysed by dihydropteroate synthase: folP (HCBAA847_0280).
6-Hydroxymethyl-7,8-dihydropterin diphosphate => Dihydropteroate. 6-Hydroxymethyl-7,8-dihydropterin diphosphate + 4-Aminobenzoate <=> Diphosphate + Dihydropteroate (R03067, EC 2.5.1.15). Catalysed by dihydropteroate synthase: folP.
Dihydropteroate => Dihydrofolate. ATP + Dihydropteroate + L-Glutamate <=> ADP + Orthophosphate + Dihydrofolate (R02237, EC 6.3.2.12, 6.3.2.17). Catalysed by dihydrofolate synthase / folylpolyglutamate synthase: folC (HCBAA847_1386).
D-Glucose 1-phosphate => UDP-glucose. UTP + D-Glucose 1-phosphate <=> Diphosphate + UDP-glucose (R00289, EC 2.7.7.9). Catalysed by UTP--glucose-1-phosphate uridylyltransferase: galU (HCBAA847_0427).
UDP-glucose => UDP-glucuronate. UDP-glucose + H2O + 2 NAD+ <=> UDP-glucuronate + 2 NADH + 2 H+ (R00286, EC 1.1.1.22). Catalysed by UDPglucose 6-dehydrogenase: HCBAA847_1968.
O-Phospho-4-hydroxy-L-threonine => 2-Amino-3-oxo-4-phosphonooxybutyrate. O-Phospho-4-hydroxy-L-threonine + NAD+ <=> 2-Amino-3-oxo-4-phosphonooxybutyrate + NADH + H+ (R05681, EC 1.1.1.262). Catalysed by 4-hydroxythreonine-4-phosphate dehydrogenase: pdxA (HCBAA847_1961).
2-Amino-3-oxo-4-phosphonooxybutyrate => 3-Amino-2-oxopropyl phosphate. 2-Amino-3-oxo-4-phosphonooxybutyrate <=> 3-Amino-2-oxopropyl phosphate + CO2 (R07406, EC 1.1.1.262). Catalysed by 4-hydroxythreonine-4-phosphate dehydrogenase: pdxA.
3-Amino-2-oxopropyl phosphate => Pyridoxine phosphate. 3-Amino-2-oxopropyl phosphate + 1-Deoxy-D-xylulose 5-phosphate <=> Pyridoxine phosphate + Orthophosphate + 2 H2O (R05838, EC 2.6.99.2). Catalysed by pyridoxine 5-phosphate synthase: pdxJ (HCBAA847_1962).
6-Amino-6-deoxyfutalosine => Futalosine. 6-Amino-6-deoxyfutalosine + H2O <=> Futalosine + Ammonia (R10695, EC 3.5.4.40). Catalysed by aminodeoxyfutalosine deaminase: HCBAA847_0977.
8-Amino-7-(carboxyamino)nonanoate => Dethiobiotin. 8-Amino-7-(carboxyamino)nonanoate + ATP <=> Dethiobiotin + ADP + Orthophosphate (R12934, EC 6.3.3.3). Catalysed by dethiobiotin synthetase: HCBAA847_2294.
Chorismate => 4-Amino-4-deoxychorismate. Chorismate + L-Glutamine <=> 4-Amino-4-deoxychorismate + L-Glutamate (R01716, EC 2.6.1.85). Catalysed by para-aminobenzoate synthetase component II: HCBAA847_0619; para-aminobenzoate synthetase / 4-amino-4-deoxychorismate lyase: HCBAA847_0618.
4-Amino-4-deoxychorismate => 4-Aminobenzoate. 4-Amino-4-deoxychorismate <=> 4-Aminobenzoate + Pyruvate (R05553, EC 4.1.3.38). Catalysed by para-aminobenzoate synthetase / 4-amino-4-deoxychorismate lyase: HCBAA847_0618.
GTP => 7,8-Dihydroneopterin 3'-triphosphate. GTP + H2O <=> 7,8-Dihydroneopterin 3'-triphosphate + Formate (R00424, EC 3.5.4.16). Catalysed by GTP cyclohydrolase IA: folE (HCBAA847_1134); GTP cyclohydrolase I: HCBAA847_0270.
4-Methyl-5-(2-phosphooxyethyl)thiazole + 4-Amino-5-hydroxymethyl-2-methylpyrimidine diphosphate => Thiamin monophosphate. 4-Amino-5-hydroxymethyl-2-methylpyrimidine diphosphate + 4-Methyl-5-(2-phosphooxyethyl)thiazole <=> Diphosphate + Thiamin monophosphate (R03223, EC 2.5.1.3). Catalysed by thiamine-phosphate pyrophosphorylase: HCBAA847_0489, thiE.
NAD+ => NADP+. ATP + NAD+ <=> ADP + NADP+ (R00104, EC 2.7.1.23). Catalysed by NAD+ kinase: HCBAA847_2176.
Tetrahydrofolate <=> THF-L-glutamate. ATP + Tetrahydrofolate + L-Glutamate <=> ADP + Orthophosphate + THF-L-glutamate (R00942, EC 6.3.2.17). Catalysed by dihydrofolate synthase / folylpolyglutamate synthase: folC.
L-Methionine => S-Adenosyl-L-methionine. Orthophosphate + Diphosphate + S-Adenosyl-L-methionine <=> ATP + L-Methionine + H2O (R00177, EC 2.5.1.6). Catalysed by S-adenosylmethionine synthetase: HCBAA847_1192.
L-Cysteine => [Enzyme]-S-sulfanylcysteine. [Enzyme]-cysteine + L-Cysteine <=> [Enzyme]-S-sulfanylcysteine + L-Alanine (R07460, EC 2.8.1.7). Catalysed by cysteine desulfurase: HCBAA847_0475.
THF-polyglutamate <=> THF-polyglutamate. ATP + THF-polyglutamate(n) + L-Glutamate <=> ADP + Orthophosphate + THF-polyglutamate(n+1) (R04241, EC 6.3.2.17). Catalysed by dihydrofolate synthase / folylpolyglutamate synthase: folC.

[Other genes on the map]
HCBAA847_2338: 7,8-dihydro-6-hydroxymethylpterin-pyrophosphokinase [K00950; EC 2.7.6.3]

[Modules complete in this genome]
Adenine ribonucleotide biosynthesis, IMP => ADP,ATP (M00049)
Pyrimidine ribonucleotide biosynthesis, UMP => UDP/UTP,CDP/CTP (M00052)
NAD biosynthesis, aspartate => quinolinate => NAD (M00115)
Coenzyme A biosynthesis, pantothenate => CoA (M00120)
Heme biosynthesis, plants and bacteria, glutamate => heme (M00121)
Biotin biosynthesis, pimeloyl-ACP/CoA => biotin (M00123)
Pimeloyl-ACP biosynthesis, BioC-BioH pathway, malonyl-ACP => pimeloyl-ACP (M00572)
Molybdenum cofactor biosynthesis, GTP => molybdenum cofactor (M00880)
Menaquinone biosynthesis, modified futalosine pathway (M00931)
